One subsystem of P1_D1 (Mvgnu/glyclact), a genome-scale metabolic model of an organism or community that the file does not name: 17 reactions and 19 genes.
The model file names no subsystems; reactions are grouped by the subsystem or pathway that their identifiers have in BiGG, VMH, KEGG or MetaCyc, so a group may be only a fragment of its pathway.

1. 4-(2-Aminoethyl)-1,2-benzenediol:oxygen oxidoreductase(deaminating)(flavin-containing), EC 1.4.3.21, 1.4.3.4, 1.4.9.2, 1.4.99.4
   Dopamine + H2O + O2 → 3,4-Dihydroxyphenylacetaldehyde + Hydrogen peroxide + Ammonium  (periplasm)

2. Allantoinase, EC 3.5.2.5
   Allantoin + H2O → Allantoate + H+  (cytosol)

3. Carbamate kinase, EC 2.7.2.2
   ATP + CO2 + Ammonium ⇌ ADP + Carbamoyl phosphate + 2 H+  (cytosol)
   Genes: LEKOLBFH_02907 or LEKOLBFH_03476

4. Carboxylic acid dissociation
   CO2 + H2O ⇌ Carbonic acid  (cytosol)
   Genes: LEKOLBFH_03929

5. NADH:flavorubredoxin oxidoreductase, EC 1.7.1.14
   H+ + NADH + 2 Nitric oxide → H2O + Nitrous oxide + NAD+  (cytosol)
   Genes: LEKOLBFH_03615 or (LEKOLBFH_03615 and LEKOLBFH_03616)

6. Nitrous oxide reductase (nadh), EC 1.7.99.6
   H+ + Nitrous oxide + NADH → H2O + Nitrogen + NAD+  (cytosol)
   Genes: LEKOLBFH_02064

7. Nitrate reductase (Ubiquinol-8)
   Nitrate [periplasm] + Ubiquinol-8 [cytosol] → H2O [periplasm] + Nitrite [periplasm] + Ubiquinone-8 [cytosol]
   Genes: LEKOLBFH_01938 and LEKOLBFH_01939 and LEKOLBFH_01940 and LEKOLBFH_01941 and LEKOLBFH_01942

8. Nitrite Reductase (Ubiquinole-8, periplasm)
   2 H+ [periplasm] + Nitrite [periplasm] + 3 Ubiquinol-8 [cytosol] → 2 H2O [periplasm] + Ammonium [periplasm] + 3 Ubiquinone-8 [cytosol]
   Genes: (LEKOLBFH_04264 and LEKOLBFH_04266 and LEKOLBFH_04267) or (LEKOLBFH_04264 and LEKOLBFH_04265 and LEKOLBFH_04266 and LEKOLBFH_04267)

9. Nitrite Reductase (Menaquinole-8, periplasm)
   2 H+ [periplasm] + 3 Menaquinol 8 [cytosol] + Nitrite [periplasm] → 2 H2O [periplasm] + 3 Menaquinone 8 [cytosol] + Ammonium [periplasm]
   Genes: (LEKOLBFH_04264 and LEKOLBFH_04266 and LEKOLBFH_04267) or (LEKOLBFH_04264 and LEKOLBFH_04265 and LEKOLBFH_04266 and LEKOLBFH_04267)

10. Nitrate reductase (Menaquinol-8) (periplasm), EC 1.7.99.4
   Menaquinol 8 [cytosol] + Nitrate [periplasm] → H2O [periplasm] + Menaquinone 8 [cytosol] + Nitrite [periplasm]
   Genes: (LEKOLBFH_01938 and LEKOLBFH_01941 and LEKOLBFH_01942) or (LEKOLBFH_01937 and LEKOLBFH_01938 and LEKOLBFH_01941 and LEKOLBFH_01942)

11. Nitric oxide dioxygenase, EC 1.14.12.17
   NADH + 2 Nitric oxide + 2 O2 → H+ + NAD+ + 2 Nitrate  (cytosol)
   Genes: LEKOLBFH_03400

12. Nitrate reductase (Cytochrome c) periplasmic
   2 Ferrocytochrome C [cytosol] + 4 H+ [cytosol] + Nitrate [cytosol] → 2 Ferricytochrome c [cytosol] + H2O [cytosol] + 2 H+ [periplasm] + Nitrite [cytosol]

13. Nitric oxide dioxygenase, EC 1.14.12.17
   NADPH + 2 Nitric oxide + 2 O2 → H+ + NADP+ + 2 Nitrate  (cytosol)
   Genes: LEKOLBFH_03400

14. Tyramine:oxygen oxidoreductase(deaminating)(flavin-containing) (periplasm), EC 1.4.3.21, 1.4.3.22, 1.4.3.4, 1.4.9.2, 1.4.99.4
   H2O + O2 + Tyramine → 4-Hydroxyphenylacetaldehyde + Hydrogen peroxide + Ammonium  (periplasm)

15. Ureidoglycolate hydrolase, EC 3.5.1.116, 3.5.3.19
   H2O + 2 H+ + (-)-Ureidoglycolate → CO2 + Glyoxylate + 2 Ammonium  (cytosol)

16. Urea carboxylase, EC 6.3.4.6
   ATP + Bicarbonate + Urea ⇌ ADP + Allophanate + H+ + Phosphate  (cytosol)
   Genes: LEKOLBFH_00814

17. Allophanate hydrolase, EC 3.5.1.54
   Allophanate + H2O + 3 H+ → 2 CO2 + 2 Ammonium  (cytosol)
   Genes: LEKOLBFH_00814 or LEKOLBFH_00815 or (LEKOLBFH_00814 and LEKOLBFH_00815)

Subsystem: Nitrogen metabolism